AGORA2 Streptococcus agalactiae STIR CD 22: Glycerophospholipid metabolism
Organism: Streptococcus agalactiae STIR CD 22
133 reactions and 43 genes.

reaction | equation | compartment | EC | gene rule | PMID
14-methyl-hexa-decanoyl-ACP[acyl-carrier-protein] transferase | 14-methyl-hexa-decanoyl-ACP + CoA ⇌ acyl carrier protein + fa12coa,Anteiso-C17:0 CoA Anteisoheptadecanoyl-CoA | cytosol | 2.3.1.180 | SAG0126_RS121005 or fabD | -
2-methylbutanoyl-CoA[acyl-carrier-protein] transferase | 2-methylbutanoyl-CoA(4-) + acyl carrier protein ⇌ 2-methylbutanoyl-ACP,2-methylbutyryl-ACP + CoA | cytosol | 2.3.1.180 | fabD or SAG0126_RS121005 | -
12-methyl-tetra-decanoyl-ACP[acyl-carrier-protein] transferase | 12-methyl-tetra-decanoyl-ACP + CoA ⇌ acyl carrier protein + fa4coa,Anteiso-C15:0 CoA Anteisopentadecanoyl-CoA | cytosol | 2.3.1.180 | SAG0126_RS121005 or fabD | -
2-methylpropionyl-CoA[acyl-carrier-protein] transferase | acyl carrier protein + isobutyryl-CoA(4-) ⇌ 2-methylpropionyl-ACP,isobutyryl-ACP + CoA | cytosol | 2.3.1.180 | fabD or SAG0126_RS121005 | -
14-methyl-pentadecanoyl-ACP[acyl-carrier-protein] transferase | 14-methyl-pentadecanoyl-ACP + CoA ⇌ acyl carrier protein + fa6coa,Iso-C16:0 CoA Isohexadecanoyl-CoA | cytosol | 2.3.1.180 | SAG0126_RS121005 or fabD | -
15-methyl-hexa-decanoyl-ACP[acyl-carrier-protein] transferase | 15-methyl-hexa-decanoyl-ACP + CoA ⇌ acyl carrier protein + fa11coa, Iso-C17:0 CoA Isoheptadecanoyl-CoA | cytosol | 2.3.1.180 | fabD or SAG0126_RS121005 | -
13-methyl-tetra-decanoyl-ACP[acyl-carrier-protein] transferase | 13-methyl-tetra-decanoyl-ACP + CoA ⇌ acyl carrier protein + fa3coa,Iso-C15:0 CoA Isopentadecanoyl-CoA | cytosol | 2.3.1.180 | SAG0126_RS121005 or fabD | -
12-methyl-tridecanoyl-ACP[acyl-carrier-protein] transferase | 12-methyl-tridecanoyl-ACP + CoA ⇌ acyl carrier protein + fa1coa,Iso-C14:0 CoA Isotetradecanoyl-CoA | cytosol | 2.3.1.180 | SAG0126_RS121005 or fabD | -
3-methylbutanoyl-CoA[acyl-carrier-protein] transferase | acyl carrier protein + Isovaleryl-CoA ⇌ 3-methylbutanoyl-ACP,isovaleryl-ACP + CoA | cytosol | 2.3.1.180 | SAG0126_RS121005 or fabD | -
hexadecanoyl-ACP[acyl-carrier-protein] transferase | CoA + Palmitoyl-ACP (n-C16:0ACP) ⇌ acyl carrier protein + Palmitoyl-CoA (n-C16:0CoA) | cytosol | 2.3.1.180 | SAG0126_RS121005 or fabD | -
stearyl-ACP[acyl-carrier-protein] transferase | CoA + Octadecanoyl-ACP (n-C18:0ACP) ⇌ acyl carrier protein + Stearoyl-CoA (n-C18:0CoA) | cytosol | 2.3.1.180 | SAG0126_RS121005 or fabD | -
tetradecanoyl-ACP[acyl-carrier-protein] transferase | CoA + Myristoyl-ACP (n-C14:0ACP) ⇌ acyl carrier protein + Tetradecanoyl-CoA (n-C14:0CoA) | cytosol | 2.3.1.180 | SAG0126_RS121005 or fabD | -
myristoyl-1-acylglycerol-3-phosphate O-acyltransferase | 1-tetradecanoyl-sn-glycerol 3-phosphate + Tetradecanoyl-CoA (n-C14:0CoA) → CoA + 1,2-ditetradecanoyl-sn-glycerol 3-phosphate | cytosol | 2.3.1.51 | SAG0126_RS113810 | -
CDP-diacylglycerol synthetase (n-C14:0) | CTP + H+ + 1,2-ditetradecanoyl-sn-glycerol 3-phosphate → CDP-1,2-ditetradecanoylglycerol + Diphosphate | cytosol | 2.7.7.41 | WP_000664683.1 or SAG0126_RS117130 | -
Phosphatidylglycerol synthase (n-C14:0) | CDP-1,2-ditetradecanoylglycerol + Glycerol 3-phosphate → CMP + H+ + Phosphatidylglycerophosphate (ditetradecanoyl, n-C14:0) | cytosol | 2.7.8.5 | SAG0126_RS115775 or SAG0126_RS111250 or WP_000239224.1 | -
phosphatidylglycerol phosphate phosphatase (n-C14:0) | H2O + Phosphatidylglycerophosphate (ditetradecanoyl, n-C14:0) → Phosphatidylglycerol (ditetradecanoyl, n-C14:0) + phosphate | cytosol | 3.1.3.27 | SAG0126_RS119025 | -
myristoyl-cardiolipin synthase | 2 Phosphatidylglycerol (ditetradecanoyl, n-C14:0) ⇌ cardiolipin (tetratetradecanoyl, n-C14:0) + Glycerol | cytosol | 2.7.8.- | SAG0126_RS119635 | -
palmitoyl-cardiolipin synthase | 2 Phosphatidylglycerol (dihexadecanoyl, n-C16:0) ⇌ cardiolipin (tetrahexadecanoyl, n-C16:0) + Glycerol | cytosol | 2.7.8.- | SAG0126_RS119635 | -
stearoyl-cardiolipin synthase | 2 Phosphatidylglycerol (dioctadecanoyl, n-C18:0) ⇌ cardiolipin (tetraoctadecanoyl, n-C18:0) + Glycerol | cytosol | 2.7.8.- | SAG0126_RS119635 | -
anteisopentadecanoyl-cardiolipin synthase | 2 Phosphatidylglycerol (12-methyl-tetradecanoyl, anteiso-C15) ⇌ cardiolipin (12-methyl-tetradecanoyl, anteiso-C15) + Glycerol | cytosol | 2.7.8.- | SAG0126_RS119635 | -
anteisoheptadecanoyl-cardiolipin synthase | 2 Phosphatidylglycerol (14-methyl-hexadecanoyl, anteiso-C17) ⇌ cardiolipin (14-methyl-hexadecanoyl, anteiso-C17) + Glycerol | cytosol | 2.7.8.- | SAG0126_RS119635 | -
isotetradecanoyl-cardiolipin synthase | 2 Phosphatidylglycerol (12-methyltridecanoyl, iso-C14) ⇌ cardiolipin (12-methyl-tridecanoyl, iso-C14) + Glycerol | cytosol | 2.7.8.- | SAG0126_RS119635 | -
isopentadecanoyl-cardiolipin synthase | 2 Phosphatidylglycerol (13-methyltetradecanoyl, iso-C15) ⇌ cardiolipin (13-methyl-tetradecanoyl, iso-C15) + Glycerol | cytosol | 2.7.8.- | SAG0126_RS119635 | -
isohexadecanoyl-cardiolipin synthase | 2 Phosphatidylglycerol (14-methylpentadecanoyl, iso-C16) ⇌ cardiolipin (14-methyl-pentadecanoyl, iso-C16) + Glycerol | cytosol | 2.7.8.- | SAG0126_RS119635 | -
isoheptadecanoyl-cardiolipin synthase | 2 Phosphatidylglycerol (15-methyl-hexadecanoyl, iso-C17) ⇌ cardiolipin (15-methyl-hexadecanoyl, iso-C17) + Glycerol | cytosol | 2.7.8.- | SAG0126_RS119635 | -
Glycerol dehydrogenase | Glycerol + NAD+ → glycerone + H+ + NADH | cytosol | 1.1.1.6 | (QOR44_RS09470 or SAG0126_RS111750 or QOR44_RS01865 or SAG0126_RS120915) or (QOR44_RS09470 or SAG0126_RS111750 or SAG0126_RS120915 or QOR44_RS01865) | -
Glycerol Kinase | ATP + Glycerol → ADP + Glycerol 3-phosphate + H+ | cytosol | 2.7.1.30 | glpK or SAG0126_RS114405 | -
glycerol-3-phosphate acyltransferase (C12:0) | Dodecanoyl-ACP (n-C12:0ACP) + Glycerol 3-phosphate → 1-acyl-sn-glycerol 3-phosphate(2-) + acyl carrier protein | cytosol | 2.3.1.15 | WP_001021317.1 or (SAG0126_RS114845 and SAG0126_RS117730) | -
1-tetradecanoyl-sn-glycerol 3-phosphate O-acyltransferase (n-C12:0) | 1-acyl-sn-glycerol 3-phosphate(2-) + Dodecanoyl-ACP (n-C12:0ACP) → acyl carrier protein + 1,2-didodecanoyl-sn-glycerol 3-phosphate | cytosol | 2.3.1.51 | SAG0126_RS113810 | -
CDP-diacylglycerol synthetase (n-C12:0) | CTP + H+ + 1,2-didodecanoyl-sn-glycerol 3-phosphate → CDP-1,2-didodecanoylglycerol + Diphosphate | cytosol | 2.7.7.41 | SAG0126_RS117130 or WP_000664683.1 | -
Phosphatidylglycerol synthase (n-C12:0) | CDP-1,2-didodecanoylglycerol + Glycerol 3-phosphate → CMP + H+ + Phosphatidylglycerophosphate (didodecanoyl, n-C12:0) | cytosol | 2.7.8.5 | SAG0126_RS111250 or WP_000239224.1 or SAG0126_RS115775 | -
phosphatidylglycerol phosphate phosphatase (n-C14:0) | H2O + Phosphatidylglycerophosphate (didodecanoyl, n-C12:0) → Phosphatidylglycerol (didodecanoyl, n-C12:0) + phosphate | cytosol | 3.1.3.27 | SAG0126_RS119025 | -
glycerol-3-phosphate acyltransferase (C14:0) | Glycerol 3-phosphate + Myristoyl-ACP (n-C14:0ACP) → 1-tetradecanoyl-sn-glycerol 3-phosphate + acyl carrier protein | cytosol | 2.3.1.15 | WP_001021317.1 or (SAG0126_RS117730 and SAG0126_RS114845) | -
1-tetradecanoyl-sn-glycerol 3-phosphate O-acyltransferase (n-C14:0) | 1-tetradecanoyl-sn-glycerol 3-phosphate + Myristoyl-ACP (n-C14:0ACP) → acyl carrier protein + 1,2-ditetradecanoyl-sn-glycerol 3-phosphate | cytosol | 2.3.1.51 | SAG0126_RS113810 | -
glycerol-3-phosphate acyltransferase (C14:1) | Glycerol 3-phosphate + cis-tetradec-7-enoyl-[acyl-carrier protein] (n-C14:1) → 1-tetradec-7-enoyl-sn-glycerol 3-phosphate + acyl carrier protein | cytosol | 2.3.1.15 | WP_001021317.1 or (SAG0126_RS114845 and SAG0126_RS117730) | -
1-tetradec-7-enoyl-sn-glycerol 3-phosphate O-acyltransferase (n-C14:1) | 1-tetradec-7-enoyl-sn-glycerol 3-phosphate + cis-tetradec-7-enoyl-[acyl-carrier protein] (n-C14:1) → acyl carrier protein + 1,2-ditetradec-7-enoyl-sn-glycerol 3-phosphate | cytosol | 2.3.1.51 | SAG0126_RS113810 | -
CDP-diacylglycerol synthetase (n-C14:1) | CTP + H+ + 1,2-ditetradec-7-enoyl-sn-glycerol 3-phosphate → CDP-1,2-ditetradec-7-enoylglycerol + Diphosphate | cytosol | 2.7.7.41 | SAG0126_RS117130 or WP_000664683.1 | -
Phosphatidylglycerol synthase (n-C14:1) | CDP-1,2-ditetradec-7-enoylglycerol + Glycerol 3-phosphate → CMP + H+ + Phosphatidylglycerophosphate (ditetradec-7-enoyl, n-C14:1) | cytosol | 2.7.8.5 | WP_000239224.1 or SAG0126_RS111250 or SAG0126_RS115775 | -
phosphatidylglycerol phosphate phosphatase (n-C14:1) | H2O + Phosphatidylglycerophosphate (ditetradec-7-enoyl, n-C14:1) → Phosphatidylglycerol (ditetradec-7-enoyl, n-C14:1) + phosphate | cytosol | 3.1.3.27 | SAG0126_RS119025 | -
glycerol-3-phosphate acyltransferase (C16:0) | Glycerol 3-phosphate + Palmitoyl-ACP (n-C16:0ACP) → 1-hexadecanoyl-sn-glycerol 3-phosphate + acyl carrier protein | cytosol | 2.3.1.15 | WP_001021317.1 or (SAG0126_RS114845 and SAG0126_RS117730) | -
palmitoyl-1-acylglycerol-3-phosphate O-acyltransferase | 1-hexadecanoyl-sn-glycerol 3-phosphate + Palmitoyl-CoA (n-C16:0CoA) → CoA + 1,2-dihexadecanoyl-sn-glycerol 3-phosphate | cytosol | 2.3.1.51 | SAG0126_RS113810 | -
CDP-diacylglycerol synthetase (n-C16:0) | CTP + H+ + 1,2-dihexadecanoyl-sn-glycerol 3-phosphate → CDP-1,2-dihexadecanoylglycerol + Diphosphate | cytosol | 2.7.7.41 | WP_000664683.1 or SAG0126_RS117130 | -
Phosphatidylglycerol synthase (n-C16:0) | CDP-1,2-dihexadecanoylglycerol + Glycerol 3-phosphate → CMP + H+ + Phosphatidylglycerophosphate (dihexadecanoyl, n-C16:0) | cytosol | 2.7.8.5 | SAG0126_RS115775 or SAG0126_RS111250 or WP_000239224.1 | -
phosphatidylglycerol phosphate phosphatase (n-C16:0) | H2O + Phosphatidylglycerophosphate (dihexadecanoyl, n-C16:0) → Phosphatidylglycerol (dihexadecanoyl, n-C16:0) + phosphate | cytosol | 3.1.3.27 | SAG0126_RS119025 | -
1-hexadecanoyl-sn-glycerol 3-phosphate O-acyltransferase (n-C16:0) | 1-hexadecanoyl-sn-glycerol 3-phosphate + Palmitoyl-ACP (n-C16:0ACP) → acyl carrier protein + 1,2-dihexadecanoyl-sn-glycerol 3-phosphate | cytosol | 2.3.1.51 | SAG0126_RS113810 | -
glycerol-3-phosphate acyltransferase (C16:1) | Glycerol 3-phosphate + cis-hexadec-9-enoyl-[acyl-carrier protein] (n-C16:1) → 1-hexadec-9-enoyl-sn-glycerol 3-phosphate + acyl carrier protein | cytosol | 2.3.1.15 | WP_001021317.1 or (SAG0126_RS114845 and SAG0126_RS117730) | -
1-hexadec-7-enoyl-sn-glycerol 3-phosphate O-acyltransferase (n-C16:1) | 1-hexadec-9-enoyl-sn-glycerol 3-phosphate + cis-hexadec-9-enoyl-[acyl-carrier protein] (n-C16:1) → acyl carrier protein + 1,2-dihexadec-9-enoyl-sn-glycerol 3-phosphate | cytosol | 2.3.1.51 | SAG0126_RS113810 | -
CDP-diacylglycerol synthetase (n-C16:1) | CTP + H+ + 1,2-dihexadec-9-enoyl-sn-glycerol 3-phosphate → CDP-1,2-dihexadec-9-enoylglycerol + Diphosphate | cytosol | 2.7.7.41 | WP_000664683.1 or SAG0126_RS117130 | -
Phosphatidylglycerol synthase (n-C16:1) | CDP-1,2-dihexadec-9-enoylglycerol + Glycerol 3-phosphate → CMP + H+ + Phosphatidylglycerophosphate (dihexadec-9-enoyl, n-C16:1) | cytosol | 2.7.8.5 | WP_000239224.1 or SAG0126_RS111250 or SAG0126_RS115775 | -
phosphatidylglycerol phosphate phosphatase (n-C16:1) | H2O + Phosphatidylglycerophosphate (dihexadec-9-enoyl, n-C16:1) → Phosphatidylglycerol (dihexadec-9-enoyl, n-C16:1) + phosphate | cytosol | 3.1.3.27 | SAG0126_RS119025 | -
glycerol-3-phosphate acyltransferase (C18:0) | Glycerol 3-phosphate + Octadecanoyl-ACP (n-C18:0ACP) → 1-octadecanoyl-sn-glycerol 3-phosphate + acyl carrier protein | cytosol | 2.3.1.15 | WP_001021317.1 or (SAG0126_RS117730 and SAG0126_RS114845) | -
stearoyl-1-acylglycerol-3-phosphate O-acyltransferase | 1-octadecanoyl-sn-glycerol 3-phosphate + Stearoyl-CoA (n-C18:0CoA) → CoA + 1,2-dioctadecanoyl-sn-glycerol 3-phosphate | cytosol | 2.3.1.51 | SAG0126_RS113810 | -
CDP-diacylglycerol synthetase (n-C18:0) | CTP + H+ + 1,2-dioctadecanoyl-sn-glycerol 3-phosphate → CDP-1,2-dioctadecanoylglycerol + Diphosphate | cytosol | 2.7.7.41 | WP_000664683.1 or SAG0126_RS117130 | -
Phosphatidylglycerol synthase (n-C18:0) | CDP-1,2-dioctadecanoylglycerol + Glycerol 3-phosphate → CMP + H+ + Phosphatidylglycerophosphate (dioctadecanoyl, n-C18:0) | cytosol | 2.7.8.5 | WP_000239224.1 or SAG0126_RS111250 or SAG0126_RS115775 | -
phosphatidylglycerol phosphate phosphatase (n-C18:0) | H2O + Phosphatidylglycerophosphate (dioctadecanoyl, n-C18:0) → Phosphatidylglycerol (dioctadecanoyl, n-C18:0) + phosphate | cytosol | 3.1.3.27 | SAG0126_RS119025 | -
Phosphatidylserine syntase (n-C18:0) | CDP-1,2-dioctadecanoylglycerol + L-serine → CMP + H+ + phosphatidylserine (dioctadecanoyl, n-C18:0) | cytosol | 2.7.8.8 | - | -
Phosphatidylserine decarboxylase (n-C18:0) | H+ + phosphatidylserine (dioctadecanoyl, n-C18:0) → CO2 + phosphatidylethanolamine (dioctadecanoyl, n-C18:0) | cytosol | 4.1.1.65 | - | -
Phosphatidate phosphatase (n-C18:0) | H2O + 1,2-dioctadecanoyl-sn-glycerol 3-phosphate → 1,2-Diacyl-sn-glycerol (dioctadecanoyl, n-C18:0) + phosphate | cytosol | 3.1.3.4 | - | -
diacylglycerol kinase (n-C18:0) | 1,2-Diacyl-sn-glycerol (dioctadecanoyl, n-C18:0) + ATP → ADP + H+ + 1,2-dioctadecanoyl-sn-glycerol 3-phosphate | cytosol | 2.7.1.107 | SAG0126_RS115310 or WP_000833762.1 or WP_000744293.1 or WP_000177414.1 | -
1-octadecanoyl-sn-glycerol 3-phosphate O-acyltransferase (n-C18:0) | 1-octadecanoyl-sn-glycerol 3-phosphate + Octadecanoyl-ACP (n-C18:0ACP) → acyl carrier protein + 1,2-dioctadecanoyl-sn-glycerol 3-phosphate | cytosol | 2.3.1.51 | SAG0126_RS113810 | -
glycerol-3-phosphate acyltransferase (C18:1) | Glycerol 3-phosphate + cis-octadec-11-enoyl-[acyl-carrier protein] (n-C18:1) → 1-octadec-11-enoyl-sn-glycerol 3-phosphate + acyl carrier protein | cytosol | 2.3.1.15 | WP_001021317.1 or (SAG0126_RS114845 and SAG0126_RS117730) | -
1-octadec-7-enoyl-sn-glycerol 3-phosphate O-acyltransferase (n-C18:1) | 1-octadec-11-enoyl-sn-glycerol 3-phosphate + cis-octadec-11-enoyl-[acyl-carrier protein] (n-C18:1) → acyl carrier protein + 1,2-dioctadec-11-enoyl-sn-glycerol 3-phosphate | cytosol | 2.3.1.51 | SAG0126_RS113810 | -
CDP-diacylglycerol synthetase (n-C18:1) | CTP + H+ + 1,2-dioctadec-11-enoyl-sn-glycerol 3-phosphate → CDP-1,2-dioctadec-11-enoylglycerol + Diphosphate | cytosol | 2.7.7.41 | WP_000664683.1 or SAG0126_RS117130 | -
Phosphatidylglycerol synthase (n-C18:1) | CDP-1,2-dioctadec-11-enoylglycerol + Glycerol 3-phosphate → CMP + H+ + Phosphatidylglycerophosphate (dioctadec-11-enoyl, n-C18:1) | cytosol | 2.7.8.5 | SAG0126_RS111250 or WP_000239224.1 or SAG0126_RS115775 | -
phosphatidylglycerol phosphate phosphatase (n-C18:1) | H2O + Phosphatidylglycerophosphate (dioctadec-11-enoyl, n-C18:1) → Phosphatidylglycerol (dioctadec-11-enoyl, n-C18:1) + phosphate | cytosol | 3.1.3.27 | SAG0126_RS119025 | -
anteisopentadecanoyl-glycerol-3-phosphate O-acyltransferase | fa4coa,Anteiso-C15:0 CoA Anteisopentadecanoyl-CoA + Glycerol 3-phosphate + H+ → 1-anteisopentadecanoyl-sn-glycerol 3-phosphate (12-methyl-tetradecanoyl, anteiso-C15) + CoA | cytosol | 2.3.1.15 | WP_001021317.1 or (SAG0126_RS117730 and SAG0126_RS114845) | -
anteisopentadecanoyl-1-acylglycerol-3-phosphate O-acyltransferase | 1-anteisopentadecanoyl-sn-glycerol 3-phosphate (12-methyl-tetradecanoyl, anteiso-C15) + fa4coa,Anteiso-C15:0 CoA Anteisopentadecanoyl-CoA → CoA + H+ + 1,2-dianteisopentadecanoyl-sn-glycerol 3-phosphate (12-methyl-tetradecanoyl, anteiso-C15) | cytosol | 2.3.1.51 | SAG0126_RS113810 | -
anteisopentadecanoyl-phosphatidate cytidylyltransferase | CTP + H+ + 1,2-dianteisopentadecanoyl-sn-glycerol 3-phosphate (12-methyl-tetradecanoyl, anteiso-C15) → CDP-1,2-dianteisopentadecanoylglycerol (12-methyl-tetradecanoyl, anteiso-C15) + Diphosphate | cytosol | 2.7.7.41 | WP_000664683.1 or SAG0126_RS117130 | -
anteisopentadecanoyl-CDPdiacylglycerolsn-glycerol-3-phosphate 3-phosphatidyltransferase | CDP-1,2-dianteisopentadecanoylglycerol (12-methyl-tetradecanoyl, anteiso-C15) + Glycerol 3-phosphate → CMP + H+ + Phosphatidylglycerophosphate (12-methyl-tetradecanoyl, anteiso-C15) | cytosol | 2.7.8.5 | SAG0126_RS111250 or WP_000239224.1 or SAG0126_RS115775 | -
anteisopentadecanoyl-Phosphatidylglycerophosphate phosphohydrolase | H2O + Phosphatidylglycerophosphate (12-methyl-tetradecanoyl, anteiso-C15) → Phosphatidylglycerol (12-methyl-tetradecanoyl, anteiso-C15) + phosphate | cytosol | 3.1.3.27 | SAG0126_RS119025 | -
anteisoheptadecanoyl-glycerol-3-phosphate O-acyltransferase | fa12coa,Anteiso-C17:0 CoA Anteisoheptadecanoyl-CoA + Glycerol 3-phosphate → 1-anteisoheptadecanoyl-sn-glycerol 3-phosphate (14-methyl-hexadecanoyl, anteiso-C17) + CoA | cytosol | 2.3.1.15 | WP_001021317.1 or (SAG0126_RS117730 and SAG0126_RS114845) | -
anteisoheptadecanoyl-1-acylglycerol-3-phosphate O-acyltransferase | 1-anteisoheptadecanoyl-sn-glycerol 3-phosphate (14-methyl-hexadecanoyl, anteiso-C17) + fa12coa,Anteiso-C17:0 CoA Anteisoheptadecanoyl-CoA → CoA + 1,2-dianteisoheptadecanoyl-sn-glycerol 3-phosphate (14-methyl-hexadecanoyl, anteiso-C17) | cytosol | 2.3.1.51 | SAG0126_RS113810 | -
anteisoheptadecanoyl-phosphatidate cytidylyltransferase | CTP + H+ + 1,2-dianteisoheptadecanoyl-sn-glycerol 3-phosphate (14-methyl-hexadecanoyl, anteiso-C17) → CDP-1,2-dianteisoheptadecanoylglycerol (14-methyl-hexadecanoyl, anteiso-C17) + Diphosphate | cytosol | 2.7.7.41 | SAG0126_RS117130 or WP_000664683.1 | -
anteisoheptadecanoyl-CDPdiacylglycerolsn-glycerol-3-phosphate 3-phosphatidyltransferase | CDP-1,2-dianteisoheptadecanoylglycerol (14-methyl-hexadecanoyl, anteiso-C17) + Glycerol 3-phosphate → CMP + H+ + Phosphatidylglycerophosphate (14-methyl-hexadecanoyl, anteiso-C17) | cytosol | 2.7.8.5 | WP_000239224.1 or SAG0126_RS111250 or SAG0126_RS115775 | -
anteisoheptadecanoyl-Phosphatidylglycerophosphate phosphohydrolase | H2O + Phosphatidylglycerophosphate (14-methyl-hexadecanoyl, anteiso-C17) → Phosphatidylglycerol (14-methyl-hexadecanoyl, anteiso-C17) + phosphate | cytosol | 3.1.3.27 | SAG0126_RS119025 | -
anteisoheptadecanoyl-CDPdiacylglycerol-serine O-phosphatidyltransferase | CDP-1,2-dianteisoheptadecanoylglycerol (14-methyl-hexadecanoyl, anteiso-C17) + L-serine → CMP + H+ + Phosphatidylserine (14-methyl-hexadecanoyl, anteiso-C17) | cytosol | 2.7.8.8 | - | -
anteisoheptadecanoyl-phosphatidylserine decarboxylase | H+ + Phosphatidylserine (14-methyl-hexadecanoyl, anteiso-C17) → CO2 + Phosphatidylethanolamine (14-methyl-hexadecanoyl, anteiso-C17) | cytosol | 4.1.1.65 | - | -
anteisoheptadecanoyl-phosphatidic acid phosphatase | H2O + 1,2-dianteisoheptadecanoyl-sn-glycerol 3-phosphate (14-methyl-hexadecanoyl, anteiso-C17) → 1,2-Dianteisoheptadecanoyl-sn-glycerol + phosphate | cytosol | 3.1.3.4 | - | -
anteisoheptadecanoyl-UDP-glucosyltransferase (monoglucosyl) | 1,2-Dianteisoheptadecanoyl-sn-glycerol + UDPglucose ⇌ H+ + Monoglucosyl-1,2 dianteisoheptadecanoylglycerol + UDP | cytosol | - | - | -
anteisoheptadecanoyl-UDP-glucosyltransferase (diglucosyl) | Monoglucosyl-1,2 dianteisoheptadecanoylglycerol + UDPglucose ⇌ Diglucosyl-1,2 dianteisoheptadecanoylglycerol + H+ + UDP | cytosol | - | - | -
anteisoheptadecanoyl-Diacylglycerol kinase | 1,2-Dianteisoheptadecanoyl-sn-glycerol + ATP → ADP + H+ + 1,2-dianteisoheptadecanoyl-sn-glycerol 3-phosphate (14-methyl-hexadecanoyl, anteiso-C17) | cytosol | 2.7.1.107 | WP_000744293.1 or WP_000177414.1 or WP_000833762.1 or SAG0126_RS115310 | -
isotetradecanoyl-glycerol-3-phosphate O-acyltransferase | Glycerol 3-phosphate + H+ + fa1coa,Iso-C14:0 CoA Isotetradecanoyl-CoA → 1-isotetradecanoyl-sn-glycerol 3-phosphate (12-methyl-tridecanoyl, iso-C14) + CoA | cytosol | 2.3.1.15 | WP_001021317.1 or (SAG0126_RS114845 and SAG0126_RS117730) | -
isotetradecanoyl-1-acylglycerol-3-phosphate O-acyltransferase | 1-isotetradecanoyl-sn-glycerol 3-phosphate (12-methyl-tridecanoyl, iso-C14) + fa1coa,Iso-C14:0 CoA Isotetradecanoyl-CoA → CoA + H+ + 1,2-diisotetradecanoyl-sn-glycerol 3-phosphate (12-methyl-tridecanoyl, iso-C14) | cytosol | 2.3.1.51 | SAG0126_RS113810 | -
isotetradecanoyl-phosphatidate cytidylyltransferase | CTP + H+ + 1,2-diisotetradecanoyl-sn-glycerol 3-phosphate (12-methyl-tridecanoyl, iso-C14) → CDP-1,2-diisotetradecanoylglycerol (12-methyl-tridecanoyl, iso-C14) + Diphosphate | cytosol | 2.7.7.41 | SAG0126_RS117130 or WP_000664683.1 | -
isotetradecanoyl-CDPdiacylglycerolsn-glycerol-3-phosphate 3-phosphatidyltransferase | CDP-1,2-diisotetradecanoylglycerol (12-methyl-tridecanoyl, iso-C14) + Glycerol 3-phosphate → CMP + H+ + Phosphatidylglycerophosphate (12-methyltridecanoyl, iso-C14) | cytosol | 2.7.8.5 | SAG0126_RS111250 or WP_000239224.1 or SAG0126_RS115775 | -
isotetradecanoyl-Phosphatidylglycerophosphate phosphohydrolase | H2O + Phosphatidylglycerophosphate (12-methyltridecanoyl, iso-C14) → Phosphatidylglycerol (12-methyltridecanoyl, iso-C14) + phosphate | cytosol | 3.1.3.27 | SAG0126_RS119025 | -
isopentadecanoyl-glycerol-3-phosphate O-acyltransferase | Glycerol 3-phosphate + H+ + fa3coa,Iso-C15:0 CoA Isopentadecanoyl-CoA → 1-isopentadecanoyl-sn-glycerol 3-phosphate (13-methyl-tetradecanoyl, iso-C15) + CoA | cytosol | 2.3.1.15 | WP_001021317.1 or (SAG0126_RS117730 and SAG0126_RS114845) | -
isopentadecanoyl-1-acylglycerol-3-phosphate O-acyltransferase | 1-isopentadecanoyl-sn-glycerol 3-phosphate (13-methyl-tetradecanoyl, iso-C15) + fa3coa,Iso-C15:0 CoA Isopentadecanoyl-CoA → CoA + H+ + 1,2-diisopentadecanoyl-sn-glycerol 3-phosphate (13-methyl-tetradecanoyl, iso-C15) | cytosol | 2.3.1.51 | SAG0126_RS113810 | -
isopentadecanoyl-phosphatidate cytidylyltransferase | CTP + H+ + 1,2-diisopentadecanoyl-sn-glycerol 3-phosphate (13-methyl-tetradecanoyl, iso-C15) → CDP-1,2-diisopentadecanoylglycerol (13-methyl-tetradecanoyl, iso-C15) + Diphosphate | cytosol | 2.7.7.41 | SAG0126_RS117130 or WP_000664683.1 | -
isopentadecanoyl-CDPdiacylglycerolsn-glycerol-3-phosphate 3-phosphatidyltransferase | CDP-1,2-diisopentadecanoylglycerol (13-methyl-tetradecanoyl, iso-C15) + Glycerol 3-phosphate → CMP + H+ + Phosphatidylglycerophosphate (13-methyltetradecanoyl, iso-C15) | cytosol | 2.7.8.5 | WP_000239224.1 or SAG0126_RS111250 or SAG0126_RS115775 | -
isopentadecanoyl-Phosphatidylglycerophosphate phosphohydrolase | H2O + Phosphatidylglycerophosphate (13-methyltetradecanoyl, iso-C15) → Phosphatidylglycerol (13-methyltetradecanoyl, iso-C15) + phosphate | cytosol | 3.1.3.27 | SAG0126_RS119025 | -
isohexadecanoyl-glycerol-3-phosphate O-acyltransferase | Glycerol 3-phosphate + H+ + fa6coa,Iso-C16:0 CoA Isohexadecanoyl-CoA → 1-isohexadecanoyl-sn-glycerol 3-phosphate (14-methyl-pentadecanoyl, iso-C16) + CoA | cytosol | 2.3.1.15 | WP_001021317.1 or (SAG0126_RS117730 and SAG0126_RS114845) | -
isohexadecanoyl-1-acylglycerol-3-phosphate O-acyltransferase | 1-isohexadecanoyl-sn-glycerol 3-phosphate (14-methyl-pentadecanoyl, iso-C16) + fa6coa,Iso-C16:0 CoA Isohexadecanoyl-CoA → CoA + H+ + 1,2-diisohexadecanoyl-sn-glycerol 3-phosphate (14-methyl-pentadecanoyl, iso-C16) | cytosol | 2.3.1.51 | SAG0126_RS113810 | -
isohexadecanoyl-phosphatidate cytidylyltransferase | CTP + H+ + 1,2-diisohexadecanoyl-sn-glycerol 3-phosphate (14-methyl-pentadecanoyl, iso-C16) → CDP-1,2-diisohexadecanoylglycerol (14-methyl-pentadecanoyl, iso-C16) + Diphosphate | cytosol | 2.7.7.41 | WP_000664683.1 or SAG0126_RS117130 | -
isohexadecanoyl-CDPdiacylglycerolsn-glycerol-3-phosphate 3-phosphatidyltransferase | CDP-1,2-diisohexadecanoylglycerol (14-methyl-pentadecanoyl, iso-C16) + Glycerol 3-phosphate → CMP + H+ + Phosphatidylglycerophosphate (14-methylpentadecanoyl, iso-C16) | cytosol | 2.7.8.5 | SAG0126_RS115775 or SAG0126_RS111250 or WP_000239224.1 | -
isohexadecanoyl-Phosphatidylglycerophosphate phosphohydrolase | H2O + Phosphatidylglycerophosphate (14-methylpentadecanoyl, iso-C16) → Phosphatidylglycerol (14-methylpentadecanoyl, iso-C16) + phosphate | cytosol | 3.1.3.27 | SAG0126_RS119025 | -
isoheptadecanoyl-glycerol-3-phosphate O-acyltransferase | Glycerol 3-phosphate + fa11coa, Iso-C17:0 CoA Isoheptadecanoyl-CoA → 1-isoheptadecanoyl-sn-glycerol 3-phosphate (15-methyl-hexadecanoyl, iso-C17) + CoA | cytosol | 2.3.1.15 | WP_001021317.1 or (SAG0126_RS117730 and SAG0126_RS114845) | -
isoheptadecanoyl-1-acylglycerol-3-phosphate O-acyltransferase | 1-isoheptadecanoyl-sn-glycerol 3-phosphate (15-methyl-hexadecanoyl, iso-C17) + fa11coa, Iso-C17:0 CoA Isoheptadecanoyl-CoA → CoA + 1,2-diisoheptadecanoyl-sn-glycerol 3-phosphate (15-methyl-hexadecanoyl, iso-C17) | cytosol | 2.3.1.51 | SAG0126_RS113810 | -
isoheptadecanoyl-phosphatidate cytidylyltransferase | CTP + H+ + 1,2-diisoheptadecanoyl-sn-glycerol 3-phosphate (15-methyl-hexadecanoyl, iso-C17) → CDP-1,2-diisoheptadecanoylglycerol (15-methyl-hexadecanoyl, iso-C17) + Diphosphate | cytosol | 2.7.7.41 | WP_000664683.1 or SAG0126_RS117130 | -
isoheptadecanoyl-CDPdiacylglycerolsn-glycerol-3-phosphate 3-phosphatidyltransferase | CDP-1,2-diisoheptadecanoylglycerol (15-methyl-hexadecanoyl, iso-C17) + Glycerol 3-phosphate → CMP + H+ + Phosphatidylglycerophosphate (15-methyl-hexadecanoyl, iso-C17) | cytosol | 2.7.8.5 | WP_000239224.1 or SAG0126_RS111250 or SAG0126_RS115775 | -
isoheptadecanoyl-Phosphatidylglycerophosphate phosphohydrolase | H2O + Phosphatidylglycerophosphate (15-methyl-hexadecanoyl, iso-C17) → Phosphatidylglycerol (15-methyl-hexadecanoyl, iso-C17) + phosphate | cytosol | 3.1.3.27 | SAG0126_RS119025 | -
isoheptadecanoyl-CDPdiacylglycerol-serine O-phosphatidyltransferase | CDP-1,2-diisoheptadecanoylglycerol (15-methyl-hexadecanoyl, iso-C17) + L-serine → CMP + H+ + Phosphatidylserine (15-methyl-hexadecanoyl, iso-C17) | cytosol | 2.7.8.8 | - | -
isoheptadecanoyl-phosphatidylserine decarboxylase | H+ + Phosphatidylserine (15-methyl-hexadecanoyl, iso-C17) → CO2 + Phosphatidylethanolamine (15-methyl-hexadecanoyl, iso-C17) | cytosol | 4.1.1.65 | - | -
isoheptadecanoyl-phosphatidic acid phosphatase | H2O + 1,2-diisoheptadecanoyl-sn-glycerol 3-phosphate (15-methyl-hexadecanoyl, iso-C17) → 1,2-Diisoheptadecanoyl-sn-glycerol + phosphate | cytosol | 3.1.3.4 | - | -
isoheptadecanoyl-Diacylglycerol kinase | 1,2-Diisoheptadecanoyl-sn-glycerol + ATP → ADP + H+ + 1,2-diisoheptadecanoyl-sn-glycerol 3-phosphate (15-methyl-hexadecanoyl, iso-C17) | cytosol | 2.7.1.107 | WP_000833762.1 or WP_000177414.1 or WP_000744293.1 or SAG0126_RS115310 | -
glycerol-3-phosphate cytidylyltransferase | CTP + Glycerol 3-phosphate + H+ → CDPglycerol + Diphosphate | cytosol | 2.7.7.39 | - | -
Glycerol-3-Phosphate Dehydrogenase (NAD) | Glycerol 3-phosphate + NAD+ ⇌ Dihydroxyacetone phosphate + H+ + NADH | cytosol | 1.1.1.94 | SAG0126_RS121305 or SAG0126_RS121305 | -
Alkaline Phosphatase | Dihydroxyacetone phosphate + H2O → glycerone + phosphate | cytosol | 3.1.3.1 | QOR44_RS06790 | -
glycerol-3-phosphate dehydrogenase (NADP) | Glycerol 3-phosphate + NADP+ → Dihydroxyacetone phosphate + H+ + NADPH | cytosol | 1.1.1.94 | SAG0126_RS121305 or SAG0126_RS121305 | -
glycerol-3-phosphate dehydrogenase (ubiquinone-8) | Glycerol 3-phosphate + Ubiquinone-8 → Dihydroxyacetone phosphate + Ubiquinol-8 | cytosol | 1.1.99.5 | WP_000166104.1 | -
glycerol 3 phosphate dehydrogenase FAD | FAD + Glycerol 3-phosphate → Dihydroxyacetone phosphate + FADH2 | cytosol | 1.1.5.3 | WP_000166104.1 | -
glycerol 3 phosphate oxidase | Glycerol 3-phosphate + O2 → Dihydroxyacetone phosphate + Hydrogen peroxide | cytosol | 1.1.3.21 | glpO or SAG0126_RS114400 | -
CTP:D-fructose-6-phosphate 1-phosphotransferase | CTP + D-Fructose 6-phosphate ⇌ CDP + D-Fructose 1,6-bisphosphate + H+ | cytosol | - | SAG0126_RS117000 | -
diacylglycerol kinase (n-C12:0) | 1,2-Diacyl-sn-glycerol (didodecanoyl, n-C12:0) + ATP → ADP + H+ + 1,2-didodecanoyl-sn-glycerol 3-phosphate | cytosol | 2.7.1.107 | WP_000833762.1 or WP_000177414.1 or WP_000744293.1 or SAG0126_RS115310 | -
diacylglycerol kinase (n-C14:0) | 1,2-Diacyl-sn-glycerol (ditetradecanoyl, n-C14:0) + ATP → ADP + H+ + 1,2-ditetradecanoyl-sn-glycerol 3-phosphate | cytosol | 2.7.1.107 | SAG0126_RS115310 or WP_000177414.1 or WP_000744293.1 or WP_000833762.1 | -
diacylglycerol kinase (n-C14:1) | 1,2-Diacyl-sn-glycerol (ditetradec-7-enoyl, n-C14:1) + ATP → ADP + H+ + 1,2-ditetradec-7-enoyl-sn-glycerol 3-phosphate | cytosol | 2.7.1.107 | SAG0126_RS115310 or WP_000833762.1 or WP_000744293.1 or WP_000177414.1 | -
diacylglycerol kinase (n-C16:0) | 1,2-Diacyl-sn-glycerol (dihexadecanoyl, n-C16:0) + ATP → ADP + H+ + 1,2-dihexadecanoyl-sn-glycerol 3-phosphate | cytosol | 2.7.1.107 | SAG0126_RS115310 or WP_000177414.1 or WP_000744293.1 or WP_000833762.1 | -
diacylglycerol kinase (n-C16:1) | 1,2-Diacyl-sn-glycerol (dihexadec-9-enoyl, n-C16:1) + ATP → ADP + H+ + 1,2-dihexadec-9-enoyl-sn-glycerol 3-phosphate | cytosol | 2.7.1.107 | WP_000177414.1 or WP_000744293.1 or WP_000833762.1 or SAG0126_RS115310 | -
diacylglycerol kinase (n-C18:1) | 1,2-Diacyl-sn-glycerol (dioctadec-11-enoyl, n-C18:1) + ATP → ADP + H+ + 1,2-dioctadec-11-enoyl-sn-glycerol 3-phosphate | cytosol | 2.7.1.107 | WP_000177414.1 or WP_000744293.1 or WP_000833762.1 or SAG0126_RS115310 | -
Ethanolamine-Phosphate Cytidylyltransferase | (2-Aminoethyl)phosphonate + CTP + H+ → CMP-2-aminoethylphosphonate + Diphosphate | cytosol | 2.7.7.14 | SAG0126_RS119270 | -
Glycerophosphodiester Phosphodiesterase (Glycerophosphocholine) | sn-Glycero-3-phosphocholine + H2O → Choline + Glycerol 3-phosphate + H+ | cytosol | 3.1.4.2, 3.1.4.46 | WP_001878659.1 or SAG0126_RS117890 | -
Choline dehydrogenase (NADP) | Choline + NADP+ ⇌ betaine aldehyde + H+ + NADPH | cytosol | - | SAG0126_RS117570 or QOR44_RS07990 or SAG0126_RS117565 | -
Choline Kinase | ATP + Choline → ADP + choline phosphate(1-) + H+ | cytosol | 2.7.1.32 | SAG0126_RS111905 or WP_000659719.1 | -
Glycerophosphodiester phosphodiesterase (Glycerophosphoethanolamine) | sn-Glycero-3-phosphoethanolamine + H2O → Ethanolamine + Glycerol 3-phosphate + H+ | cytosol | 3.1.4.46 | WP_001878659.1 or SAG0126_RS117890 | -
Glycerophosphodiester phosphodiesterase (Glycerophosphoglycerol) | Glycerophosphoglycerol + H2O → Glycerol 3-phosphate + Glycerol + H+ | cytosol | 3.1.4.46 | SAG0126_RS117890 or WP_001878659.1 | -
anteisopentadecanoyl-Diacylglycerol kinase | 1,2-Dianteisopentadecanoyl-sn-glycerol + ATP → ADP + H+ + 1,2-dianteisopentadecanoyl-sn-glycerol 3-phosphate (12-methyl-tetradecanoyl, anteiso-C15) | cytosol | 2.7.1.107 | SAG0126_RS115310 or WP_000177414.1 or WP_000744293.1 or WP_000833762.1 | -
isohexadecanoyl-Diacylglycerol kinase | 1,2-Diisohexadecanoyl-sn-glycerol + ATP → ADP + H+ + 1,2-diisohexadecanoyl-sn-glycerol 3-phosphate (14-methyl-pentadecanoyl, iso-C16) | cytosol | 2.7.1.107 | SAG0126_RS115310 or WP_000833762.1 or WP_000177414.1 or WP_000744293.1 | -
isopentadecanoyl-Diacylglycerol kinase | 1,2-Diisopentadecanoyl-sn-glycerol + ATP → ADP + H+ + 1,2-diisopentadecanoyl-sn-glycerol 3-phosphate (13-methyl-tetradecanoyl, iso-C15) | cytosol | 2.7.1.107 | SAG0126_RS115310 or WP_000833762.1 or WP_000177414.1 or WP_000744293.1 | -
isotetradecanoyl-Diacylglycerol kinase | 1,2-Diisotetradecanoyl-sn-glycerol + ATP → ADP + H+ + 1,2-diisotetradecanoyl-sn-glycerol 3-phosphate (12-methyl-tridecanoyl, iso-C14) | cytosol | 2.7.1.107 | SAG0126_RS115310 or WP_000833762.1 or WP_000744293.1 or WP_000177414.1 | -
Lysolecithin 2,3-acylmutase | 2-Acyl-Sn-Glycero-3-Phosphocholine ⇌ lysophosphatidylcholine | cytosol | - | SAG0126_RS118245 or glmM | -
CTP:N-methylethanolamine-phosphate cytidylyltransferase | N-methylethanolaminium phosphate(1-) + CTP + H+ ⇌ CDP-N-methylethanolamine + Diphosphate | cytosol | - | WP_001868335.1 or SAG0126_RS112375 | -
Phosphoethanolamine Cytidyltransferase | CTP + O-phosphonatoethanaminium(1-) + H+ → CDP-ethanolamine(1-) + Diphosphate | cytosol | 2.7.7.14 | SAG0126_RS119270 | -
Alkyl Acylglycerol Phosphoethanolamine Transferase | 1-alkyl 2-acylglycerol + CDP-ethanolamine(1-) + H+ → 1-alkyl 2-acylglycerol 3-phosphoethanolamine + CMP + H2O | cytosol | - | mraY or SAG0126_RS114330 | -

Genes: fabD, SAG0126_RS121005, SAG0126_RS113810, mraY, SAG0126_RS114330, QOR44_RS06790, SAG0126_RS117570, QOR44_RS07990, SAG0126_RS117565, SAG0126_RS111905, WP_000659719.1, SAG0126_RS119635, SAG0126_RS117000, WP_000833762.1, WP_000177414.1, WP_000744293.1, SAG0126_RS115310, SAG0126_RS117130, WP_000664683.1, SAG0126_RS119270, WP_001021317.1, SAG0126_RS114845, SAG0126_RS117730, SAG0126_RS121305, WP_000166104.1, glpO, SAG0126_RS114400, QOR44_RS09470, SAG0126_RS111750, QOR44_RS01865, SAG0126_RS120915, glpK, SAG0126_RS114405, WP_001878659.1, SAG0126_RS117890, SAG0126_RS118245, glmM, WP_001868335.1, SAG0126_RS112375, SAG0126_RS119025, SAG0126_RS111250, WP_000239224.1, SAG0126_RS115775